One subsystem of Andres (Talon-Jost/SynCom), a genome-scale metabolic model of an organism or community that the file does not name: 6 reactions and 2 genes.

- Nicotinate ribonucleotide + Dimethylbenzimidazole <-> H+ + Niacin + alpha-Ribazole 5'-phosphate in the cytosol. Nicotinate-nucleotide:dimethylbenzimidazole phospho-D-ribosyltransferase (EC 2.4.2.21), encoded by gnl_DSMZ_unitig_0_quiver_consensus_5089269_5088217.
- H2O + alpha-Ribazole 5'-phosphate -> Phosphate + alpha-Ribazole in the cytosol. alpha-ribazole 5-phosphate phosphatase (EC 3.1.3.73), no gene assigned.
- alpha-Ribazole + Adenosylcobinamide-GDP <-> H+ + GMP + Calomide in the cytosol. Adenosylcobalamin 5'-phosphate synthase (EC 2.7.8.26), encoded by gnl_DSMZ_unitig_0_quiver_consensus_5087640_5086972.
- Nicotinate ribonucleotide + 5-hydroxybenzimidazole -> H+ + Niacin + N1-(5-Phospho-alpha-D-ribosyl)-5-hydroxybenzimidazole in the cytosol. Nicotinate-nucleotide 5-hydroxybenzimidazole phosphoribosyltransferase (EC 2.4.2.21), encoded by gnl_DSMZ_unitig_0_quiver_consensus_5089269_5088217.
- Adenosylcobinamide-GDP + N1-(5-Phospho-alpha-D-ribosyl)-5-hydroxybenzimidazole -> H+ + GMP + Coalpha-[alpha-(5-hydroxybenzimidazolyl)]-Cobeta-adenosylcobamide 5'-phosphate in the cytosol. adenosylcobinamide-GDP ribazoletransferase (EC 2.7.8.26), encoded by gnl_DSMZ_unitig_0_quiver_consensus_5087640_5086972.
- H2O + Coalpha-[alpha-(5-hydroxybenzimidazolyl)]-Cobeta-adenosylcobamide 5'-phosphate -> Phosphate + Coalpha-[alpha-(5-hydroxybenzimidazolyl)]-Cobeta-adenosylcobamide in the cytosol. adenosylcobalamin/?-ribazole phosphatase (EC 3.1.3.73), no gene assigned.

Subsystem: adeninyl adenosylcobamide biosynthesis from adenosylcobinamide-GDP